Folate metabolism in Homo sapiens
Subsystem of blankName (kaist-sbml/BtaSBML2964), a genome-scale metabolic model of Homo sapiens. It holds 65 reactions and 19 genes.

1. 5,6,7,8-tetrahydrobiopterin:NAD+ oxidoreductase, EC 1.5.1.34
   dihydrobiopterin + H+ + NADH <=> NAD+ + tetrahydrobiopterin  (cytosol)
   Genes: QDPR
   Evidence: PMID 7317032

2. dihydrofolate:NAD+ oxidoreductase, EC 1.5.1.3
   folate + NADH <=> dihydrofolate + NAD+  (cytosol)
   Genes: DHFR
   Evidence: PMID 15153070, 1631094, 6882460

3. 5,6,7,8-tetrahydrofolate:NAD+ oxidoreductase, EC 1.5.1.3
   dihydrofolate + H+ + NADH <=> NAD+ + THF  (cytosol)
   Genes: DHFR
   Evidence: PMID 15153070, 1631094, 6882460

4. MAR03972
   formaldehyde + THF => 5,10-methylene-THF + H2O  (cytosol)

5. 5,10-methylenetetrahydrofolate:NADP+ oxidoreductase, EC 1.5.1.5
   5,10-methenyl-THF + NADPH <=> 5,10-methylene-THF + NADP+  (cytosol)
   Genes: MTHFD1
   Evidence: PMID 12937168, 14597174, 15033905, 16171773, 23838, 3053686, 8218174

6. 5-methyltetrahydrofolate:NADP+ oxidoreductase, EC 1.5.1.20
   5,10-methylene-THF + 2 H+ + NADPH => 5-methyl-THF + NADP+  (cytosol)
   Genes: MTHFR
   Evidence: PMID 7920641

7. 5-methyltetrahydrofolate:NAD+ oxidoreductase, EC 1.5.1.20
   5,10-methylene-THF + 2 H+ + NADH => 5-methyl-THF + NAD+  (cytosol)
   Genes: MTHFR
   Evidence: PMID 1119805, 2383427

8. 5,10-methylenetetrahydrofolate:NAD+ oxidoreductase, EC 1.5.1.5
   5,10-methenyl-THF + NADH <=> 5,10-methylene-THF + NAD+  (cytosol)
   Genes: MTHFD1

9. 5,6,7,8-tetrahydrofolate:NADP+ oxidoreductase, EC 1.5.1.3
   dihydrofolate + H+ + NADPH <=> NADP+ + THF  (cytosol)
   Genes: DHFR
   Evidence: PMID 15153070, 16171773, 1631094, 6882460, 962851

10. Formate:tetrahydrofolate ligase (ADP-forming), EC 3.5.4.9, 6.3.4.3
   ATP + formate + THF => 10-formyl-THF + ADP + Pi  (cytosol)
   Genes: MTHFD1
   Evidence: PMID 12024029, 16171773, 3053686

11. 10-formyltetrahydrofolate:NADP+ oxidoreductase, EC 1.5.1.6
   10-formyl-THF + H2O + NADP+ => CO2 + H+ + NADPH + THF  (cytosol)
   Genes: ALDH1L2
   Evidence: PMID 10204077, 12065246, 2733692, 3196754

12. MAR08108, EC 6.3.2.17
   4 ATP + 4 glutamate + THF => 4 ADP + 4 H+ + pentaglutamyl-folate(THF) + 4 Pi  (cytosol)
   Genes: FPGS

13. MAR08109, EC 6.3.2.17
   ATP + glutamate + pentaglutamyl-folate(THF) => ADP + H+ + hexaglutamyl-folate(THF) + Pi  (cytosol)
   Genes: FPGS

14. MAR08110, EC 6.3.2.17
   ATP + glutamate + hexaglutamyl-folate(THF) => ADP + H+ + heptaglutamyl-folate(THF) + Pi  (cytosol)
   Genes: FPGS

15. 5,10-Methenyltetrahydrofolate 5-hydrolase (decyclizing), EC 3.5.4.9
   10-formyl-THF + H+ <=> 5,10-methenyl-THF + H2O  (cytosol)
   Genes: MTHFD1
   Evidence: PMID 12937168, 16171773, 3053686

16. 5-Formiminotetrahydrofolate ammonia-lyase (cyclizing), EC 4.3.1.4
   5,10-methenyl-THF + NH3 <=> 5-formiminotetrahydrofolate + H+  (cytosol)
   Genes: FTCD
   Evidence: PMID 10673422, 10773664, 14697341, 15272307, 7050870

17. 10-Formyltetrahydrofolate:L-glutamate ligase (ADP-forming), EC 6.3.2.17
   10-formyl-THF + 4 ATP + 4 glutamate => 10-formyl-THF-glu(5) + 4 ADP + 4 H+ + 4 Pi  (cytosol)
   Genes: FPGS

18. MAR07910, EC 6.3.2.17
   10-formyl-THF-glu(5) + ATP + glutamate => 10-formyl-THF-glu(6) + ADP + H+ + Pi  (cytosol)
   Genes: FPGS

19. MAR07912, EC 6.3.2.17
   10-formyl-THF-glu(6) + ATP + glutamate => 10-formyl-THF-glu(7) + ADP + H+ + Pi  (cytosol)
   Genes: FPGS

20. dihydrofolate:NADP+ oxidoreductase, EC 1.5.1.3
   folate + NADPH <=> dihydrofolate + NADP+  (cytosol)
   Genes: DHFR
   Evidence: PMID 15153070, 16171773, 1631094, 4396284, 6882460, 962851

21. MAR08105, EC 6.3.2.17
   4 ATP + dihydrofolate + 4 glutamate => 4 ADP + 4 H+ + pentaglutamyl-folate(DHF) + 4 Pi  (cytosol)
   Genes: FPGS

22. MAR08106, EC 6.3.2.17
   ATP + glutamate + pentaglutamyl-folate(DHF) => ADP + H+ + hexaglutamyl-folate(DHF) + Pi  (cytosol)
   Genes: FPGS

23. MAR08107, EC 6.3.2.17
   ATP + glutamate + hexaglutamyl-folate(DHF) => ADP + H+ + heptaglutamyl-folate(DHF) + Pi  (cytosol)
   Genes: FPGS

24. dihydrofolate:NADP+ oxidoreductase, EC 1.5.1.3
   folate + NADPH => dihydrofolate + NADP+  (mitochondria)
   Genes: DHFR
   Evidence: PMID 15153070, 16171773, 1631094, 4396284, 6882460, 962851

25. 5,6,7,8-tetrahydrofolate:NADP+ oxidoreductase, EC 1.5.1.3
   dihydrofolate + H+ + NADPH <=> NADP+ + THF  (mitochondria)
   Genes: DHFR
   Evidence: PMID 15153070, 16171773, 1631094, 6882460, 962851

26. glycine:NAD+ 2-oxidoreductase (tetrahydrofolate-methylene-adding), EC 1.8.1.4, 2.1.2.10
   glycine + NAD+ + THF => 5,10-methylene-THF + CO2 + H+ + NADH + NH3  (mitochondria)
   Genes: DLD and GCSH and AMT and GLDC
   Evidence: PMID 7916605

27. 5,10-methylenetetrahydrofolate:NAD+ oxidoreductase, EC 1.5.1.15
   5,10-methenyl-THF + NADH <=> 5,10-methylene-THF + NAD+  (mitochondria)
   Genes: MTHFD2 or MTHFD2L
   Evidence: PMID 12024029, 1392622, 16171773, 3258307, 8218174

28. 5,10-methylenetetrahydrofolate:NADP+ oxidoreductase, EC 1.5.1.5
   5,10-methenyl-THF + NADPH <=> 5,10-methylene-THF + NADP+  (mitochondria)
   Genes: MTHFD2 or MTHFD1 or MTHFD1L
   Evidence: PMID 12937168, 14597174, 15033905, 16171773, 23838, 3053686, 8218174

29. Formate:tetrahydrofolate ligase (ADP-forming), EC 3.5.4.9, 6.3.4.3
   ATP + formate + THF => 10-formyl-THF + ADP + Pi  (mitochondria)
   Genes: MTHFD2 or MTHFD1L or MTHFD2L
   Evidence: PMID 12024029, 16171773, 3053686

30. 5,10-Methenyltetrahydrofolate 5-hydrolase (decyclizing), EC 3.5.4.9
   10-formyl-THF + H+ <=> 5,10-methenyl-THF + H2O  (mitochondria)
   Genes: MTHFD2 or MTHFD1L or MTHFD2L
   Evidence: PMID 12937168, 16171773, 3053686

31. S-Aminomethyldihydrolipoylprotein:(6S)-tetrahydrofolate aminomethyltransferase (ammonia-forming), EC 2.1.2.10
   5,10-methenyl-THF + H2O => 5-formyl-THF + H+  (mitochondria)
   Genes: DLD and GCSH and AMT and GLDC
   Evidence: PMID 7916605

32. 5-Formyltetrahydrofolate cyclo-ligase (ADP-forming), EC 6.3.3.2
   5-formyl-THF + ATP => 5,10-methenyl-THF + ADP + Pi  (mitochondria)
   Genes: MTHFS
   Evidence: PMID 12207015, 12764149, 8522195

33. 10-Formyltetrahydrofolate:L-glutamate ligase (ADP-forming), EC 6.3.2.17
   10-formyl-THF + 4 ATP + 4 glutamate => 10-formyl-THF-glu(5) + 4 ADP + 4 H+ + 4 Pi  (mitochondria)
   Genes: FPGS

34. MAR07911, EC 6.3.2.17
   10-formyl-THF-glu(5) + ATP + glutamate => 10-formyl-THF-glu(6) + ADP + H+ + Pi  (mitochondria)
   Genes: FPGS

35. MAR07913, EC 6.3.2.17
   10-formyl-THF-glu(6) + ATP + glutamate => 10-formyl-THF-glu(7) + ADP + H+ + Pi  (mitochondria)
   Genes: FPGS

36. MAR08115, EC 6.3.2.17
   4 ATP + 4 glutamate + THF => 4 ADP + 4 H+ + pentaglutamyl-folate(THF) + 4 Pi  (mitochondria)
   Genes: FPGS

37. MAR08116, EC 6.3.2.17
   ATP + glutamate + pentaglutamyl-folate(THF) => ADP + H+ + hexaglutamyl-folate(THF) + Pi  (mitochondria)
   Genes: FPGS

38. MAR08117, EC 6.3.2.17
   ATP + glutamate + hexaglutamyl-folate(THF) => ADP + H+ + heptaglutamyl-folate(THF) + Pi  (mitochondria)
   Genes: FPGS

39. MAR08112, EC 6.3.2.17
   4 ATP + dihydrofolate + 4 glutamate => 4 ADP + 4 H+ + pentaglutamyl-folate(DHF) + 4 Pi  (mitochondria)
   Genes: FPGS

40. MAR08113, EC 6.3.2.17
   ATP + glutamate + pentaglutamyl-folate(DHF) => ADP + H+ + hexaglutamyl-folate(DHF) + Pi  (mitochondria)
   Genes: FPGS

41. MAR08114, EC 6.3.2.17
   ATP + glutamate + hexaglutamyl-folate(DHF) => ADP + H+ + heptaglutamyl-folate(DHF) + Pi  (mitochondria)
   Genes: FPGS

42. 5-Formyltetrahydrofolate:L-glutamate N-formiminotransferase, EC 2.1.2.5
   5-formyl-THF + glutamate => H+ + THF + N-formyl-L-glutamate  (cytosol)
   Genes: FTCD

43. GTP 3',8-cyclase [(8S)-3',8-cyclo-7,8-dihydroguanosine 5'-triphosphate-forming], EC 4.1.99.18
   GTP + H2O => cPMP + PPi  (cytosol)
   Genes: MOCS1

44. thiocarboxylated molybdopterin synthase:cyclic pyranopterin phosphate sulfurtransferase
   cPMP + 7 H+ + 8 NADPH + 2 PAPS => 8 H2O + molybdopterin + 8 NADP+ + 2 PAP  (cytosol)
   Genes: MOCS2

45. ATP:molybdopterin adenylyltransferase, EC 2.7.7.75
   ATP + H+ + molybdopterin => adenylated molybdopterin + PPi  (cytosol)
   Genes: GPHN

46. MAR07922, EC 3.4.19.9
   10-formyl-THF-glu(7) + H2O => 10-formyl-THF-glu(6) + glutamate  (extracellular)
   Genes: GGH

47. MAR07921, EC 3.4.19.9
   10-formyl-THF-glu(6) + H2O => 10-formyl-THF-glu(5) + glutamate  (extracellular)
   Genes: GGH

48. MAR07920, EC 3.4.19.9
   10-formyl-THF-glu(5) + 4 H2O => 10-formyl-THF + 4 glutamate  (extracellular)
   Genes: GGH

49. MAR07925, EC 3.4.19.9
   10-formyl-THF-glu(7) + H2O => 10-formyl-THF-glu(6) + glutamate  (lysosome)
   Genes: GGH

50. MAR07919, EC 3.4.19.9
   10-formyl-THF-glu(6) + H2O => 10-formyl-THF-glu(5) + glutamate  (lysosome)
   Genes: GGH

51. MAR07916, EC 3.4.19.9
   10-formyl-THF-glu(5) + 4 H2O => 10-formyl-THF + 4 glutamate  (lysosome)
   Genes: GGH

52. MAR08139, EC 3.4.19.9
   H2O + heptaglutamyl-folate(DHF) => glutamate + hexaglutamyl-folate(DHF)  (extracellular)
   Genes: GGH

53. MAR08135, EC 3.4.19.9
   H2O + hexaglutamyl-folate(DHF) => glutamate + pentaglutamyl-folate(DHF)  (extracellular)
   Genes: GGH

54. MAR08129, EC 3.4.19.9
   4 H2O + pentaglutamyl-folate(DHF) => dihydrofolate + 4 glutamate  (extracellular)
   Genes: GGH

55. MAR08140, EC 3.4.19.9
   H2O + heptaglutamyl-folate(DHF) => glutamate + hexaglutamyl-folate(DHF)  (lysosome)
   Genes: GGH

56. MAR08136, EC 3.4.19.9
   H2O + hexaglutamyl-folate(DHF) => glutamate + pentaglutamyl-folate(DHF)  (lysosome)
   Genes: GGH

57. MAR08130, EC 3.4.19.9
   4 H2O + pentaglutamyl-folate(DHF) => dihydrofolate + 4 glutamate  (lysosome)
   Genes: GGH

58. MAR08141, EC 3.4.19.9
   H2O + heptaglutamyl-folate(THF) => glutamate + hexaglutamyl-folate(THF)  (extracellular)
   Genes: GGH

59. MAR08137, EC 3.4.19.9
   H2O + hexaglutamyl-folate(THF) => glutamate + pentaglutamyl-folate(THF)  (extracellular)
   Genes: GGH

60. tetrahydropteroyl-poly-gamma-glutamate gamma-glutamylhydrolase, EC 3.4.19.9
   4 H2O + pentaglutamyl-folate(THF) => 4 glutamate + THF  (extracellular)
   Genes: GGH

61. MAR08142, EC 3.4.19.9
   H2O + heptaglutamyl-folate(THF) => glutamate + hexaglutamyl-folate(THF)  (lysosome)
   Genes: GGH

62. MAR08138, EC 3.4.19.9
   H2O + hexaglutamyl-folate(THF) => glutamate + pentaglutamyl-folate(THF)  (lysosome)
   Genes: GGH

63. tetrahydropteroyl-poly-gamma-glutamate gamma-glutamylhydrolase, EC 3.4.19.9
   4 H2O + pentaglutamyl-folate(THF) => 4 glutamate + THF  (lysosome)
   Genes: GGH

64. 5-Formyltetrahydrofolate cyclo-ligase (ADP-forming), EC 6.3.3.2
   5-formyl-THF + ATP => 5,10-methenyl-THF + ADP + Pi  (cytosol)
   Genes: MTHFS

65. formate:NAD+ oxidoreductase, EC 1.5.1.6
   formate + NAD+ => CO2 + NADH  (cytosol)
   Genes: ALDH1L2

Genes: DLD, GCSH, AMT, GLDC, QDPR, FTCD, DHFR, ALDH1L2, MTHFD1, MTHFD2, MTHFD1L, MTHFD2L, MTHFR, MTHFS, MOCS1, MOCS2, GPHN, FPGS, GGH